Leaf33 (apachecolab/GEM-Generation-Pipeline): ROS detoxification
Organism: an organism or community that the file does not name
3 reactions and 10 genes.

reaction | equation | compartment | EC | gene rule | PMID
Catalase | 2 Hydrogen peroxide => 2 H_2O + O_2 | cytosol | 1.11.1.21, 1.11.1.6 | WP_056421649.1 or WP_056421847.1 or WP_056422400.1 | -
Superoxide dismutase | 2 H+ + 2 Superoxide anion => Hydrogen peroxide + O_2 | cytosol | 1.15.1.1 | WP_056424072.1 or WP_235524143.1 | -
Hydrogen peroxide reductase (thioredoxin) | Hydrogen peroxide + Reduced thioredoxin => 2 H_2O + Oxidized thioredoxin | cytosol | 1.11.1.15, 1.11.1.16 | WP_056425489.1 or WP_056428181.1 or (WP_056423832.1 and WP_056425489.1) or (WP_056423832.1 and WP_235523946.1) or (WP_056423832.1 and WP_235523949.1) or (WP_056425489.1 and WP_056428181.1) | -

Genes: WP_056421649.1, WP_056421847.1, WP_056422400.1, WP_056424072.1, WP_235524143.1, WP_056425489.1, WP_056428181.1, WP_056423832.1, WP_235523946.1, WP_235523949.1